One subsystem of EMBL GEMs Paenibacillus tuaregi Marseille P2472, a genome-scale metabolic model of Paenibacillus tuaregi Marseille P2472: 19 reactions and 27 genes.
The model file names no subsystems; reactions are grouped by the subsystem or pathway that their identifiers have in BiGG, VMH, KEGG or MetaCyc, so a group may be only a fragment of its pathway.

- D-Erythrose 4-phosphate + H2O + Phosphoenolpyruvate → 2-Dehydro-3-deoxy-D-arabino-heptonate 7-phosphate + Phosphate in the cytosol. 3-deoxy-D-arabino-heptulosonate 7-phosphate synthetase (EC 2.5.1.54), encoded by WP_068619488.1 or WP_068619972.1.
- 2-Dehydro-3-deoxy-D-arabino-heptonate 7-phosphate → 3-Dehydroquinate + Phosphate in the cytosol. 3-dehydroquinate synthase (EC 4.2.3.4), encoded by WP_068617111.1.
- 3-Dehydroquinate → 3-Dehydroshikimate + H2O in the cytosol. 3-dehydroquinate dehydratase, irreversible (EC 4.2.1.10), encoded by WP_068616911.1.
- 3-Dehydroshikimate + H+ + NADPH ⇌ NADP+ + Shikimate in the cytosol. Shikimate dehydrogenase (EC 1.1.1.282), encoded by WP_068616145.1.
- ATP + Shikimate → ADP + H+ + Shikimate 5-phosphate in the cytosol. Shikimate kinase (EC 2.7.1.71), encoded by WP_068622134.1.
- Phosphoenolpyruvate + Shikimate 5-phosphate ⇌ 5-O-(1-Carboxyvinyl)-3-phosphoshikimate + Phosphate in the cytosol. 3-phosphoshikimate 1-carboxyvinyltransferase (EC 2.5.1.19), encoded by WP_068616707.1.
- 5-O-(1-Carboxyvinyl)-3-phosphoshikimate → Chorismate + Phosphate in the cytosol. Chorismate synthase (EC 4.2.3.5), encoded by WP_068617109.1.
- Chorismate + L-Glutamine → Anthranilate + L-Glutamate + H+ + Pyruvate in the cytosol. Anthranilate synthase (EC 4.1.3.27), encoded by WP_068617115.1 and WP_068621763.1.
- Anthranilate + 5-Phospho-alpha-D-ribose 1-diphosphate → Diphosphate + N-(5-Phospho-D-ribosyl)anthranilate in the cytosol. Anthranilate phosphoribosyltransferase (EC 2.4.2.18), encoded by WP_068617117.1.
- N-(5-Phospho-D-ribosyl)anthranilate → 1-(2-Carboxyphenylamino)-1-deoxy-D-ribulose 5-phosphate in the cytosol. Phosphoribosylanthranilate isomerase (irreversible) (EC 5.3.1.24), encoded by WP_068617121.1.
- 1-(2-Carboxyphenylamino)-1-deoxy-D-ribulose 5-phosphate + H+ → C'-(3-Indolyl)-glycerol 3-phosphate + CO2 + H2O in the cytosol. Indole-3-glycerol-phosphate synthase (EC 4.1.1.48), encoded by WP_068617119.1.
- C'-(3-Indolyl)-glycerol 3-phosphate + L-Serine → Glyceraldehyde 3-phosphate + H2O + L-Tryptophan in the cytosol. Tryptophan synthase (indoleglycerol phosphate) (EC 4.2.1.20), encoded by WP_068617128.1 and WP_068617130.1.
- C'-(3-Indolyl)-glycerol 3-phosphate → Glyceraldehyde 3-phosphate + Indole in the cytosol. Tryptophan synthase (indoleglycerol phosphate) (EC 4.2.1.20), encoded by WP_068617130.1.
- Indole + L-Serine → H2O + L-Tryptophan in the cytosol. Tryptophan synthase (indole) (EC 4.2.1.20), encoded by WP_068617128.1.
- 2-Oxoglutarate + L-Phenylalanine ⇌ L-Glutamate + Phenylpyruvate in the cytosol. Phenylalanine transaminase (EC 2.6.1.9), encoded by WP_068612912.1 or WP_068613771.1 or WP_068616404.1 or WP_068617132.1 or WP_068617747.1 or WP_068621565.1 or WP_068622040.1 or WP_082926765.1.
- 2-Oxoglutarate + L-Tyrosine ⇌ 3-(4-Hydroxyphenyl)pyruvate + L-Glutamate in the cytosol. Tyrosine transaminase (EC 2.6.1.1, 2.6.1.5, 2.6.1.57), encoded by WP_068612912.1 or WP_068613771.1 or WP_068616404.1 or WP_068617132.1 or WP_068617747.1 or WP_068622040.1.
- Chorismate → Prephenate in the cytosol. Chorismate mutase (EC 5.4.99.5), encoded by WP_068615784.1 or WP_068617113.1 or WP_068619488.1 or WP_068619972.1.
- NAD+ + Prephenate → 3-(4-Hydroxyphenyl)pyruvate + CO2 + NADH in the cytosol. Prephenate dehydrogenase (EC 1.3.1.12), encoded by WP_068617134.1.
- H+ + Prephenate → CO2 + H2O + Phenylpyruvate in the cytosol. Prephenate dehydratase (EC 4.2.1.91), encoded by WP_068615792.1.

Subsystem: Tyrosine, Tryptophan, and Phenylalanine Metabolism